28037.232 (emmamglass/PATHGENN): Nitrotoluene degradation
Organism: Streptococcus mitis
4 reactions and 2 genes.
The model file names no subsystems; reactions are grouped by the subsystem or pathway that their identifiers have in BiGG, VMH, KEGG or MetaCyc, so a group may be only a fragment of its pathway.
Identifiers like alt:ambt_18035 are KEGG genes, often of other species, which seem to stand in for this genome's matching genes.

reaction | equation | compartment | EC | gene rule | PMID
R09233 | 2,4-DNT + NADH + O2 + H+ <=> 4-Methyl-5-nitrocatechol + NAD + Nitrite | cytosol | 1.14.12.-, 1.14.12.24 | alt:ambt_18035 | -
rxn07804 | Trinitrotoluene + 2 NADPH + 2 H+ <=> 4-Hydroxylamino-2,6-dinitrotoluene + H2O + 2 NADP | cytosol | 1.-.-.- | ccyn:CGC48_05255 | -
rxn07807 | 2 NADH + 2 H+ + Trinitrotoluene <=> H2O + 2 NAD + 4-Hydroxylamino-2,6-dinitrotoluene | cytosol | 1.-.-.- | ccyn:CGC48_05255 | -
rxn07832 | 2 NADH + 2 H+ + Trinitrotoluene <=> 2-Hydroxylamino-4,6-dinitrotoluene + H2O + 2 NAD | cytosol | 1.-.-.- | ccyn:CGC48_05255 | -

Genes: alt:ambt_18035, ccyn:CGC48_05255